Vitamin B12 metabolism in Enterococcus faecium VAN 327
Subsystem of AGORA2 Enterococcus faecium VAN 327, a genome-scale metabolic model of Enterococcus faecium VAN 327, version 2.01. It holds 7 reactions and 1 gene.

1. Cobinamide adenyltransferase, EC 2.5.1.17
   ATP + Cobinamide + H+ <-> Adenosyl cobinamide + triphosphate(5-)  (cytosol)
   MetaNetX MNXR81868

2. Adenosyl cobinamide kinase, EC 2.7.1.156
   Adenosyl cobinamide + ATP -> Adenosyl cobinamide phosphate + ADP + H+  (cytosol)
   MetaNetX MNXR81559

3. Adenosyl cobinamide phosphate guanyltransferase, EC 2.7.1.156
   Adenosyl cobinamide phosphate + GTP + H+ -> Adenosine-GDP-cobinamide + Diphosphate  (cytosol)
   MetaNetX MNXR356

4. Adenosylcobalamin 5-phosphate synthase, EC 3.1.3.73
   Adenosine-GDP-cobinamide + N1-(alpha-D-ribosyl)-5,6-dimethylbenzimidazole -> Adenosylcobalamin + GMP + H+  (cytosol)
   MetaNetX MNXR81563

5. Oxygen Independent coproporphyrinogen-III oxidase, EC 1.3.99.22
   2 S-Adenosyl-L-methionine + Coproporphyrinogen III -> 2 CO2 + 2 5-Deoxyadenosine + 2 L-methionine + Protoporphyrinogen IX  (cytosol)
   MetaNetX MNXR1273

6. cob(I)yrinic acid a,c-diamide adenosyltransferase, EC 2.5.1.17
   ATP + Cob(I)yrinate a,c diamide + H+ -> Adenosyl cobyrinate diamide + triphosphate(5-)  (cytosol)
   Genes: 1169279.3.2292_31.peg
   MetaNetX MNXR82082

7. alpha-ribazole 5-phosphate phosphatase, EC 3.1.3.-
   N1-(5-Phospho-alpha-D-ribosyl)-5,6-dimethylbenzimidazole + H2O -> phosphate + N1-(alpha-D-ribosyl)-5,6-dimethylbenzimidazole  (cytosol)
   MetaNetX MNXR4671